AGORA2 Staphylococcus aureus HI168: NAD metabolism
Organism: Staphylococcus aureus HI168
10 reactions and 8 genes.

- ATP + Nicotinamide adenine dinucleotide → ADP + proton + Nicotinamide adenine dinucleotide phosphate in the cytosol. NAD Kinase (EC 2.7.1.23), encoded by SW7_RS11535.
- dTTP + Nicotinamide adenine dinucleotide → dTDP + proton + Nicotinamide adenine dinucleotide phosphate in the cytosol. NAD kinase (dTTP) (EC 2.7.1.23), encoded by SW7_RS11535.
- hydrogenphosphate + N-Ribosylnicotinamide ⇌ proton + Nicotinamide + alpha-D-Ribose 1-phosphate in the cytosol. Purine-Nucleoside Phosphorylase (EC 2.4.2.-, 2.4.2.1), encoded by SW7_RS17840 or SW7_RS07650.
- Water + Nicotinamide → Nicotinate + Ammonium in the cytosol. nicotinamidase (EC 3.5.1.19), encoded by SW7_RS16835.
- proton + Nicotinate + 5-Phospho-alpha-D-ribose 1-diphosphate → Nicotinate D-ribonucleotide + Diphosphate in the cytosol. NAPRTase (EC 2.4.2.11), encoded by SW7_RS16810.
- ATP + proton + Nicotinate D-ribonucleotide → Deamino-NAD+ + Diphosphate in the cytosol. Nicotinate-Nucleotide Adenylyltransferase (EC 2.7.7.1, 2.7.7.18), encoded by 1157001.3.2133_4.peg.
- ATP + Deamino-NAD+ + Ammonium → AMP + proton + Nicotinamide adenine dinucleotide + Diphosphate in the cytosol. NAD synthase (nh3) (EC 6.3.1.5, 6.3.5.1), encoded by 1157001.3.2510.peg.
- 5,6-Dimethylbenzimidazole + Nicotinate D-ribonucleotide → N1-(5-Phospho-alpha-D-ribosyl)-5,6-dimethylbenzimidazole + proton + Nicotinate in the cytosol. Nicotinate-nucleotide dimethylbenzimidazole phosphoribosyltransferase (EC 2.4.2.21), no gene assigned.
- proton + Nicotinate + alpha-D-Ribose 1-phosphate ⇌ Nicotinate D-ribonucleoside + hydrogenphosphate in the cytosol. nucleotide phosphatase (EC 2.4.2.1), encoded by SW7_RS07650 or SW7_RS17840.
- Water + Nicotinate D-ribonucleotide → Nicotinate D-ribonucleoside + hydrogenphosphate in the cytosol. Nicotinate D-Ribonucleotide Phosphohydrolase (EC 3.1.3.-, 3.1.3.5), encoded by SW7_RS07115.

Genes: SW7_RS11535, 1157001.3.2510.peg, SW7_RS16810, SW7_RS16835, 1157001.3.2133_4.peg, SW7_RS07650, SW7_RS17840, SW7_RS07115